Model Exported from COBRA Toolbox (gksuraishkumar/SPUM): Nucleotide metabolism (part 7 of 7)
Organism: an organism or community that the file does not name
1139 reactions and 797 genes.

reaction | equation | compartment | EC | gene rule | PMID
bm00662: NAD+ kinase | NAD+ + ATP -> H+ + NADP+ + ADP | cytoplasm | 2.7.1.23 | COBRAProtein547 [BMD_4786] or COBRAProtein546 [BMD_0730] | -
bm00663: ATP:nicotinamide-nucleotide adenylyltransferase | H+ + ATP + NicotinamideD-ribonucleotide <-> NAD+ + Diphosphate | cytoplasm | 2.7.7.18 | COBRAProtein542 [BMD_2162] or COBRAProtein543 [BMD_4568] | -
bm00677: pantetheine kinase | ATP + Pantetheine -> H+ + ADP + Pantetheine4-phosphate | cytoplasm | 2.7.1.33 | COBRAProtein560 [BMD_0090] | -
bm00694: dethiobiotin synthetase | ATP + CO2 + 7,8-Diaminononanoate -> 3 H+ + ADP + Orthophosphate + Dethiobiotin | cytoplasm | 6.3.3.3 | COBRAProtein581 [BMD_0829] | -
bm00697: GTP cyclohydrolase I | H2O + H+ + GTP -> Formamidopyrimidinenucleosidetriphosphate | cytoplasm | 3.5.4.16 | COBRAProtein585 [BMD_4319] or COBRAProtein584 [BMD_1089] | -
bm00698: GTP cyclohydrolase I | H2O + Formamidopyrimidinenucleosidetriphosphate -> 2 H+ + Formate + 2,5-Diaminopyrimidinenucleosidetriphosphate | cytoplasm | 3.5.4.16 | COBRAProtein585 [BMD_4319] or COBRAProtein584 [BMD_1089] | -
bm00699: GTP cyclohydrolase I | 2,5-Diaminopyrimidinenucleosidetriphosphate -> 2,5-Diamino-6-(5-triphosphoryl-3,4-trihydroxy-2-oxopentyl)-amino-4-oxopyrimidine | cytoplasm | 3.5.4.16 | COBRAProtein585 [BMD_4319] or COBRAProtein584 [BMD_1089] | -
bm00700: GTP cyclohydrolase I | 2,5-Diamino-6-(5-triphosphoryl-3,4-trihydroxy-2-oxopentyl)-amino-4-oxopyrimidine -> H2O + 2-Amino-4-hydroxy-6-(erythro-1,2,3-trihydroxypropyl)dihydropteridinetriphosphate | cytoplasm | 3.5.4.16 | COBRAProtein585 [BMD_4319] or COBRAProtein584 [BMD_1089] | -
bm00701: 2-amino-4-hydroxy-6-(erythro-1,2,3-trihydroxypropyl) dihydropteridine triphosphate lyase | 2-Amino-4-hydroxy-6-(erythro-1,2,3-trihydroxypropyl)dihydropteridinetriphosphate -> Triphosphate + 6-Pyruvoyltetrahydropterin | cytoplasm | 4.2.3.12 | COBRAProtein586 [BMD_1256] | -
bm00703: alkaline phosphatase D (phoD) | 3 H2O + 2-Amino-4-hydroxy-6-(erythro-1,2,3-trihydroxypropyl)dihydropteridinetriphosphate -> 2 H+ + 3 Orthophosphate + 7,8-Dihydroneopterin | cytoplasm | 3.1.3.1 | COBRAProtein587 [BMD_5082] or COBRAProtein528 [BMD_1205] | -
bm00704: dihydroneopterin aldolase | 7,8-Dihydroneopterin -> Glycolaldehyde + 2-Amino-4-hydroxy-6-hydroxymethyl-7,8-dihydropteridine | cytoplasm | 4.1.2.25 | COBRAProtein588 [BMD_0096] | -
bm00705: ATP:2-amino-4-hydroxy-6-hydroxymethyl-7,8-dihydropteridine | ATP + 2-Amino-4-hydroxy-6-hydroxymethyl-7,8-dihydropteridine -> H+ + AMP + 2-Amino-7,8-dihydro-4-hydroxy-6-(diphosphooxymethyl)pteridine | cytoplasm | 2.7.6.3 | COBRAProtein589 [BMD_0097] | -
bm00422: glycolaldehyde dehydrogenase | NAD+ + H2O + Glycolaldehyde -> NADH + 2 H+ + Glycolate | cytoplasm | 1.2.1.21 | - | -
bm01175: 7,8-dihydroneopterin oxygenase | O2 + 7,8-Dihydroneopterin -> Formate + Glycolaldehyde + 7,8-Dihydroxanthopterin | cytoplasm | 1.13.11.81 | COBRAProtein588 [BMD_0096] | -
bm01244: 7,8-dihydroneopterin epimerase | 7,8-Dihydroneopterin <-> 7,8-Dihydromonapterin | cytoplasm | 5.1.99.8 | COBRAProtein588 [BMD_0096] | -
bm01146: alkaline phosphatase | 3 H2O + 2-Amino-4-hydroxy-6-(erythro-1,2,3-trihydroxypropyl)dihydropteridinetriphosphate -> 3 Orthophosphate + 7,8-Dihydroneopterin | cytoplasm | 3.1.3.1 | COBRAProtein529 [BMD_1496] or COBRAProtein528 [BMD_1205] or COBRAProtein587 [BMD_5082] | -
bm01238: 6-carboxytetrahydropterin synthase | H2O + 2-Amino-4-hydroxy-6-(erythro-1,2,3-trihydroxypropyl)dihydropteridinetriphosphate -> Acetaldehyde + Triphosphate + 6-Carboxy-5,6,7,8-tetrahydropterin | cytoplasm | 4.1.2.50 | COBRAProtein586 [BMD_1256] | -
bm01239: 7-carboxy-7-deazaguanine synthase | 6-Carboxy-5,6,7,8-tetrahydropterin -> Ammonia + 7-Carboxy-7-carbaguanine | cytoplasm | 4.3.99.3 | COBRAProtein1075 [BMD_1257] | -
bm01252: 7-cyano-7-deazaguanine synthase | Ammonia + ATP + 7-Carboxy-7-carbaguanine -> H2O + ADP + Orthophosphate + 7-Cyano-7-carbaguanine | cytoplasm | 6.3.4.20 | COBRAProtein1085 [BMD_1255] | -
bm01204: preQ1 synthase | 2 H+ + 2 NADPH + 7-Cyano-7-carbaguanine -> 2 NADP+ + 7-Aminomethyl-7-carbaguanine | cytoplasm | 1.7.1.13 | COBRAProtein1058 [BMD_1258] | -
bm00731: uroporphyrinogen decarboxylase | uroporphyrinogenI -> 4 H+ + 4 CO2 + coproporphyrinogenI | cytoplasm | 4.1.1.37 | COBRAProtein607 [BMD_0601] | -
bm00735: oxygen-dependent protoporphyrinogen oxidase | 3 O2 + 2 ProtoporphyrinogenIX -> 6 H2O + 2 Protoporphyrin | cytoplasm | 1.3.3.4 | COBRAProtein612 [BMD_3961] or COBRAProtein611 [BMD_0603] | -
bm00737: ferrochelatase | Protoporphyrin + Fe2+ -> 2 H+ + Heme | cytoplasm | 4.99.1.1 | COBRAProtein615 [BMD_0602] | -
bm00766: cob(I)alamin adenosyltransferase | ATP + Cob(I)yrinatea,cdiamide -> Triphosphate + Adenosylcobyrinatea,cdiamide | cytoplasm | 2.5.1.17 | COBRAProtein635 [BMD_2594] or COBRAProtein634 [BMD_1957] | -
bm00769: cob(I)yrinic acid a,c-diamide adenosyltransferase | H+ + ATP + cobinamide -> Triphosphate + Adenosylcobinamide | cytoplasm | 2.5.1.17 | COBRAProtein635 [BMD_2594] or COBRAProtein634 [BMD_1957] | -
bm00774: L-threonine-O-3-phosphate carboxy-lyase | H+ + L-ThreonineO-3-phosphate <-> CO2 + D-1-Aminopropan-2-olO-phosphate | cytoplasm | 4.1.1.81 | COBRAProtein639 [BMD_1952] | -
bm00777: alpha-ribazole 5-phosphate phosphatase | H2O + alpha-ribazole5-phosphate -> Orthophosphate + alpha-Ribazole | cytoplasm | 3.1.3.73 | COBRAProtein641 [BMD_1955] | 9660189, 12195810
bm00794: pyridoxine kinase | ATP + pyridoxal -> H+ + ADP + Pyridoxalphosphate | cytoplasm | 2.7.1.35 | COBRAProtein656 [BMD_5201] | 12195810, 12196147
bm00795: pyridoxine kinase | ATP + pyridoxamine -> H+ + ADP + pyridoxamine5-phosphate | cytoplasm | 2.7.1.35 | COBRAProtein656 [BMD_5201] | -
bm00796: pyridoxine kinase | ATP + pyridoxine -> H+ + ADP + pyridoxine5-phosphate | cytoplasm | 2.7.1.35 | COBRAProtein656 [BMD_5201] | -
bm00797: ADPribose diphosphatase | H2O + ADP-ribose -> 2 H+ + AMP + D-Ribose5-phosphate | cytoplasm | 3.6.1.13 | COBRAProtein657 [BMD_4387] | -
bm00843: nucleoside-diphosphate kinase | ATP + GDP -> ADP + GTP | cytoplasm | 2.7.4.6 | COBRAProtein677 [BMD_4314] | -
bm00848: GTP pyrophosphokinase | ATP + GTP -> AMP + Guanosine3-diphosphate5-triphosphate | cytoplasm | 2.7.6.5 | COBRAProtein687 [BMD_4617] or COBRAProtein686 [BMD_0729] | -
bm00850: nucleoside-diphosphate kinase | ATP + dIDP -> ADP + dITP | cytoplasm | 2.7.4.6 | COBRAProtein677 [BMD_4314] | -
bm00851: dITP/XTP pyrophosphatase | H2O + dITP -> H+ + Diphosphate + 2-Deoxyinosine5-phosphate | cytoplasm | 3.6.1.66 | COBRAProtein689 [BMD_4689] | -
bm00852: XTP/dITP diphosphatase | H2O + XTP -> H+ + Diphosphate + Xanthosine5-phosphate | cytoplasm | 3.6.1.66 | COBRAProtein689 [BMD_4689] | -
bm00867: allantoate deiminase (allC) | H2O + 2 H+ + Allantoate -> Ammonia + CO2 + Ureidoglycine | cytoplasm | 3.5.3.9 | COBRAProtein694 [BMD_3036] | -
bm00889: nucleoside-diphosphate kinase | ATP + UDP <-> ADP + UTP | cytoplasm | 2.7.4.6 | COBRAProtein677 [BMD_4314] | -
bm00890: CTP synthase | Ammonia + ATP + UTP -> 2 H+ + ADP + Orthophosphate + CTP | cytoplasm | 6.3.4.2 | COBRAProtein712 [BMD_5165] | -
bm00892: nucleoside-diphosphate kinase | ATP + CDP -> ADP + CTP | cytoplasm | 2.7.4.6 | COBRAProtein677 [BMD_4314] | -
bm00893: cytidylate kinase | ADP + CDP <-> ATP + CMP | cytoplasm | 2.7.4.25 | COBRAProtein713 [BMD_4332] | -
Rt_bm00942: Dipeptide transport via ABC system (gly-asp) | H2O [cytoplasm] + ATP [cytoplasm] + gly-asp-L_e [extracellular] -> H+ [cytoplasm] + ADP [cytoplasm] + Orthophosphate [cytoplasm] + gly-asp-L [cytoplasm] | several | - | COBRAProtein724 [BMD_1460] and COBRAProtein723 [BMD_1458] and COBRAProtein722 [BMD_1457] | -
Rt_bm00943: Dipeptide transport via ABC system (ala-asp) | H2O [cytoplasm] + ATP [cytoplasm] + ala-L-asp-L_e [extracellular] -> H+ [cytoplasm] + ADP [cytoplasm] + Orthophosphate [cytoplasm] + ala-L-asp-L [cytoplasm] | several | - | COBRAProtein724 [BMD_1460] and COBRAProtein723 [BMD_1458] and COBRAProtein722 [BMD_1457] | -
Rt_bm00944: Dipeptide transport via ABC system (ala-thr) | H2O [cytoplasm] + ATP [cytoplasm] + ala-L-Thr-L_e [extracellular] -> H+ [cytoplasm] + ADP [cytoplasm] + Orthophosphate [cytoplasm] + ala-L-Thr-L [cytoplasm] | several | - | COBRAProtein724 [BMD_1460] and COBRAProtein723 [BMD_1458] and COBRAProtein722 [BMD_1457] | -
Rt_bm00945: Dipeptide transport via ABC system (gly-pro) | H2O [cytoplasm] + ATP [cytoplasm] + gly-pro-L_e [extracellular] -> H+ [cytoplasm] + ADP [cytoplasm] + Orthophosphate [cytoplasm] + gly-pro-L [cytoplasm] | several | - | COBRAProtein724 [BMD_1460] and COBRAProtein723 [BMD_1458] and COBRAProtein722 [BMD_1457] | -
Rt_bm00946: Dipeptide transport via ABC system (gly-asn) | H2O [cytoplasm] + ATP [cytoplasm] + gly-asn-L_e [extracellular] -> H+ [cytoplasm] + ADP [cytoplasm] + Orthophosphate [cytoplasm] + gly-asn-L [cytoplasm] | several | - | COBRAProtein724 [BMD_1460] and COBRAProtein723 [BMD_1458] and COBRAProtein722 [BMD_1457] | -
Rt_bm00947: Dipeptide transport via ABC system (gly-met) | H2O [cytoplasm] + ATP [cytoplasm] + Gly-Met_e [extracellular] -> H+ [cytoplasm] + ADP [cytoplasm] + Orthophosphate [cytoplasm] + Gly-Met [cytoplasm] | several | - | COBRAProtein724 [BMD_1460] and COBRAProtein723 [BMD_1458] and COBRAProtein722 [BMD_1457] | -
Rt_bm00948: Dipeptide transport via ABC system (met-ala) | H2O [cytoplasm] + ATP [cytoplasm] + met-L-ala-L_e [extracellular] -> H+ [cytoplasm] + ADP [cytoplasm] + Orthophosphate [cytoplasm] + met-L-ala-L [cytoplasm] | several | - | COBRAProtein724 [BMD_1460] and COBRAProtein723 [BMD_1458] and COBRAProtein722 [BMD_1457] | -
Rt_bm00949: Dipeptide transport via ABC system (ala-leu) | H2O [cytoplasm] + ATP [cytoplasm] + Ala-Leu_e [extracellular] -> H+ [cytoplasm] + ADP [cytoplasm] + Orthophosphate [cytoplasm] + Ala-Leu [cytoplasm] | several | - | COBRAProtein724 [BMD_1460] and COBRAProtein723 [BMD_1458] and COBRAProtein722 [BMD_1457] | -
Rt_bm00950: Dipeptide transport via ABC system (gly-tyr) | H2O [cytoplasm] + ATP [cytoplasm] + Gly-Tyr_e [extracellular] -> H+ [cytoplasm] + ADP [cytoplasm] + Orthophosphate [cytoplasm] + Gly-Tyr [cytoplasm] | several | - | COBRAProtein724 [BMD_1460] and COBRAProtein723 [BMD_1458] and COBRAProtein722 [BMD_1457] | -
Rt_bm00951: Dipeptide transport via ABC system (gly-cys) | H2O [cytoplasm] + ATP [cytoplasm] + Gly-Cys_e [extracellular] -> H+ [cytoplasm] + ADP [cytoplasm] + Orthophosphate [cytoplasm] + Cys-Gly [cytoplasm] | several | - | COBRAProtein724 [BMD_1460] and COBRAProtein723 [BMD_1458] and COBRAProtein722 [BMD_1457] | -
Rt_bm00952: Dipeptide transport via ABC system (gly-glu) | H2O [cytoplasm] + ATP [cytoplasm] + gly-glu-L_e [extracellular] -> H+ [cytoplasm] + ADP [cytoplasm] + Orthophosphate [cytoplasm] + gly-glu-L [cytoplasm] | several | - | COBRAProtein724 [BMD_1460] and COBRAProtein723 [BMD_1458] and COBRAProtein722 [BMD_1457] | -
Rt_bm00953: Dipeptide transport via ABC system (ala-glu) | H2O [cytoplasm] + ATP [cytoplasm] + ala-L-glu-L_e [extracellular] -> H+ [cytoplasm] + ADP [cytoplasm] + Orthophosphate [cytoplasm] + ala-L-glu-L [cytoplasm] | several | - | COBRAProtein724 [BMD_1460] and COBRAProtein723 [BMD_1458] and COBRAProtein722 [BMD_1457] | -
Rt_bm00954: Dipeptide transport via ABC system (gly-gln) | H2O [cytoplasm] + ATP [cytoplasm] + Gly-Gln_e [extracellular] -> H+ [cytoplasm] + ADP [cytoplasm] + Orthophosphate [cytoplasm] + Gly-Gln [cytoplasm] | several | - | COBRAProtein724 [BMD_1460] and COBRAProtein723 [BMD_1458] and COBRAProtein722 [BMD_1457] | -
Rt_bm00955: Dipeptide transport via ABC system (ala-gln) | H2O [cytoplasm] + ATP [cytoplasm] + Ala-Gln_e [extracellular] -> H+ [cytoplasm] + ADP [cytoplasm] + Orthophosphate [cytoplasm] + Ala-Gln [cytoplasm] | several | - | COBRAProtein724 [BMD_1460] and COBRAProtein723 [BMD_1458] and COBRAProtein722 [BMD_1457] | -
Rt_bm00956: Dipeptide transport via ABC system (ala-his) | H2O [cytoplasm] + ATP [cytoplasm] + Ala-His_e [extracellular] -> H+ [cytoplasm] + ADP [cytoplasm] + Orthophosphate [cytoplasm] + Ala-His [cytoplasm] | several | - | COBRAProtein724 [BMD_1460] and COBRAProtein723 [BMD_1458] and COBRAProtein722 [BMD_1457] | -
Rt_bm00957: Dipeptide transport via ABC system (ala-gly) | H2O [cytoplasm] + ATP [cytoplasm] + L-alanylglycine_e [extracellular] -> H+ [cytoplasm] + ADP [cytoplasm] + Orthophosphate [cytoplasm] + L-alanylglycine [cytoplasm] | several | - | COBRAProtein724 [BMD_1460] and COBRAProtein723 [BMD_1458] and COBRAProtein722 [BMD_1457] | -
Rt_bm00958: Gly-Phe ABC transporters | H2O [cytoplasm] + ATP [cytoplasm] + Gly-Phe_e [extracellular] -> H+ [cytoplasm] + ADP [cytoplasm] + Orthophosphate [cytoplasm] + Gly-Phe [cytoplasm] | several | - | COBRAProtein724 [BMD_1460] and COBRAProtein723 [BMD_1458] and COBRAProtein722 [BMD_1457] | -
Rt_bm00959: Gly-Leu ABC transporters | H2O [cytoplasm] + ATP [cytoplasm] + Gly-Leu_e [extracellular] -> H+ [cytoplasm] + ADP [cytoplasm] + Orthophosphate [cytoplasm] + Gly-Leu [cytoplasm] | several | - | COBRAProtein724 [BMD_1460] and COBRAProtein723 [BMD_1458] and COBRAProtein722 [BMD_1457] | -
Rt_bm00961: Maltose-ABC transport | H2O [cytoplasm] + ATP [cytoplasm] + Maltose_e [extracellular] -> H+ [cytoplasm] + ADP [cytoplasm] + Orthophosphate [cytoplasm] + Maltose [cytoplasm] | several | - | COBRAProtein728 [BMD_0563] or COBRAProtein729 [BMD_1428] or COBRAProtein730 [BMD_2367] | -
Rt_bm00962: D-Glucose-ABC transport | H2O [cytoplasm] + ATP [cytoplasm] + D-Glucose_e [extracellular] -> H+ [cytoplasm] + ADP [cytoplasm] + Orthophosphate [cytoplasm] + D-Glucose [cytoplasm] | several | - | COBRAProtein733 [BMD_0932] and COBRAProtein732 [BMD_0931] and COBRAProtein731 [BMD_0930] | -
Rt_bm00963: L-Arabinose-ABC transport | H2O [cytoplasm] + ATP [cytoplasm] + L-Arabinose_e [extracellular] -> H+ [cytoplasm] + ADP [cytoplasm] + Orthophosphate [cytoplasm] + L-Arabinose [cytoplasm] | several | - | COBRAProtein733 [BMD_0932] and COBRAProtein732 [BMD_0931] and COBRAProtein731 [BMD_0930] | -
Rt_bm00964: Lactose-ABC transport | H2O [cytoplasm] + ATP [cytoplasm] + Lactose_e [extracellular] -> H+ [cytoplasm] + ADP [cytoplasm] + Orthophosphate [cytoplasm] + Lactose [cytoplasm] | several | - | COBRAProtein733 [BMD_0932] and COBRAProtein732 [BMD_0931] and COBRAProtein731 [BMD_0930] | -
Rt_bm00969: Glycine betaine-ABC transport | H2O [cytoplasm] + ATP [cytoplasm] + Glycinebetaine [extracellular] -> H+ [cytoplasm] + ADP [cytoplasm] + Orthophosphate [cytoplasm] + Glycinebetaine [cytoplasm] | several | - | (COBRAProtein749 [BMD_0860] or COBRAProtein751 [BMD_1523]) and (COBRAProtein748 [BMD_0859] or COBRAProtein752 [BMD_1524]) and (COBRAProtein750 [BMD_0861] or COBRAProtein753 [BMD_1525]) | -
Rt_bm00970: L-Proline-ABC transport | H2O [cytoplasm] + ATP [cytoplasm] + L-Proline_e [extracellular] -> H+ [cytoplasm] + ADP [cytoplasm] + Orthophosphate [cytoplasm] + L-Proline [cytoplasm] | several | - | (COBRAProtein749 [BMD_0860] or COBRAProtein751 [BMD_1523]) and (COBRAProtein748 [BMD_0859] or COBRAProtein752 [BMD_1524]) and (COBRAProtein750 [BMD_0861] or COBRAProtein753 [BMD_1525]) | -
Rt_bm00971: Choline-ABC transport | H2O [cytoplasm] + ATP [cytoplasm] + Choline [extracellular] -> H+ [cytoplasm] + ADP [cytoplasm] + Orthophosphate [cytoplasm] + Choline [cytoplasm] | several | - | COBRAProtein754 [BMD_3914] and COBRAProtein755 [BMD_3915] | -
Rt_bm00972: D-Methionine-ABC transport | H2O [cytoplasm] + ATP [cytoplasm] + D-Methionine_e [extracellular] -> H+ [cytoplasm] + ADP [cytoplasm] + Orthophosphate [cytoplasm] + D-Methionine [cytoplasm] | several | - | (COBRAProtein765 [BMD_4984] or COBRAProtein760 [BMD_1585] or COBRAProtein757 [BMD_1579]) and (COBRAProtein764 [BMD_4983] or COBRAProtein761 [BMD_1586] or COBRAProtein758 [BMD_1580]) and (COBRAProtein763 [BMD_4982] or COBRAProtein762 [BMD_1588] or COBRAProtein759 [BMD_1584] or COBRAProtein756 [BMD_1578]) | -
Rt_bm00976: methanesulfonate transport via ABC system | H2O [cytoplasm] + ATP [cytoplasm] + Methanesulfonicacid_e [extracellular] -> H+ [cytoplasm] + ADP [cytoplasm] + Orthophosphate [cytoplasm] + Methanesulfonicacid [cytoplasm] | several | - | COBRAProtein795 [BMD_4702] and COBRAProtein794 [BMD_4701] and COBRAProtein796 [BMD_4703] | -
Rt_bm00977: butanesulfonate transport via ABC system | H2O [cytoplasm] + ATP [cytoplasm] + butanesulfonate_e [extracellular] -> H+ [cytoplasm] + ADP [cytoplasm] + Orthophosphate [cytoplasm] + butanesulfonate [cytoplasm] | several | - | COBRAProtein795 [BMD_4702] and COBRAProtein794 [BMD_4701] and COBRAProtein796 [BMD_4703] | -
Rt_bm00978: hexanesulfonate transport via ABC system | H2O [cytoplasm] + ATP [cytoplasm] + hexanesulfonate_e [extracellular] -> H+ [cytoplasm] + ADP [cytoplasm] + Orthophosphate [cytoplasm] + hexanesulfonate [cytoplasm] | several | - | COBRAProtein795 [BMD_4702] and COBRAProtein794 [BMD_4701] and COBRAProtein796 [BMD_4703] | -
Rt_bm00979: ethanesulfonate transport via ABC system | H2O [cytoplasm] + ATP [cytoplasm] + ethanesulfonate_e [extracellular] -> H+ [cytoplasm] + ADP [cytoplasm] + Orthophosphate [cytoplasm] + ethanesulfonate [cytoplasm] | several | - | COBRAProtein795 [BMD_4702] and COBRAProtein794 [BMD_4701] and COBRAProtein796 [BMD_4703] | -
Rt_bm00980: sulfoacetate transport via ABC system | H2O [cytoplasm] + ATP [cytoplasm] + Sulfoacetate_e [extracellular] -> H+ [cytoplasm] + ADP [cytoplasm] + Orthophosphate [cytoplasm] + Sulfoacetate [cytoplasm] | several | - | COBRAProtein795 [BMD_4702] and COBRAProtein794 [BMD_4701] and COBRAProtein796 [BMD_4703] | -
Rt_bm00981: Spermidine-ABC transport | H2O [cytoplasm] + ATP [cytoplasm] + Spermidine_e [extracellular] -> H+ [cytoplasm] + ADP [cytoplasm] + Orthophosphate [cytoplasm] + Spermidine [cytoplasm] | several | - | COBRAProtein797 [BMD_0204] and COBRAProtein798 [BMD_0205] and COBRAProtein799 [BMD_0206] and COBRAProtein800 [BMD_0207] | -
Rt_bm00982: Putrescine-ABC transport | H2O [cytoplasm] + ATP [cytoplasm] + Putrescine_e [extracellular] -> H+ [cytoplasm] + ADP [cytoplasm] + Orthophosphate [cytoplasm] + Putrescine [cytoplasm] | several | - | COBRAProtein797 [BMD_0204] and COBRAProtein798 [BMD_0205] and COBRAProtein799 [BMD_0206] and COBRAProtein800 [BMD_0207] | -
Rt_bm00985: Cobalt -ABC transport | H2O [cytoplasm] + ATP [cytoplasm] + Co2+_e [extracellular] -> H+ [cytoplasm] + ADP [cytoplasm] + Orthophosphate [cytoplasm] + Co2+ [cytoplasm] | several | - | COBRAProtein806 [BMD_0162] and COBRAProtein807 [BMD_0163] and COBRAProtein808 [BMD_0164] | -
Rt_bm01002: cobalt transport in/out via permease (no H+) | Co2+_e [extracellular] <-> Co2+ [cytoplasm] | several | - | COBRAProtein825 [BMD_3490] or COBRAProtein824 [BMD_1152] or COBRAProtein826 [BMD_3601] or COBRAProtein823 [BMD_0339] | -
Rt_bm00994: CO2 transport via diffusion | CO2_e [extracellular] <-> CO2 [cytoplasm] | several | - | - | -
Rt_bm00995: H2O transport via diffusion | H2O [cytoplasm] <-> H2O_e [extracellular] | several | - | - | -
Rt_bm00996: O2 transport via diffusion | O2_e [extracellular] <-> O2 [cytoplasm] | several | - | - | -
Rt_bm00998: Ammonia transport via diffusion | Ammonia [extracellular] <-> Ammonia [cytoplasm] | several | - | COBRAProtein818 [BMD_2615] or COBRAProtein819 [BMD_2944] | -
Rt_bm01003: magnesium transport in/out via permease (no H+) | Magnesium_e [extracellular] <-> Magnesium [cytoplasm] | several | - | COBRAProtein825 [BMD_3490] or COBRAProtein824 [BMD_1152] or COBRAProtein826 [BMD_3601] or COBRAProtein823 [BMD_0339] | -
Rt_bm01004: FE2+ transport | Fe2+_e [extracellular] <-> Fe2+ [cytoplasm] | several | - | COBRAProtein828 [BMD_3536] or COBRAProtein829 [BMD_3537] or COBRAProtein827 [BMD_0896] | -
bm00736: ferritin | 4 H+ + O2 + 4 Fe2+ -> 2 H2O + 4 Fe3+ | cytoplasm | 1.16.3.1 | COBRAProtein613 [BMD_1538] or COBRAProtein614 [BMD_4554] | -
Rt_bm01011: transport arsenite | arsenite [extracellular] <-> arsenite [cytoplasm] | several | - | COBRAProtein843 [BMD_1906] or COBRAProtein842 [BMD_1871] or COBRAProtein841 [BMD_1071] | -
Rt_bm01026: melibiose transport in via symport | H2O [cytoplasm] + ATP [cytoplasm] + Melibiose_e [extracellular] -> H+ [cytoplasm] + ADP [cytoplasm] + Orthophosphate [cytoplasm] + Melibiose [cytoplasm] | several | - | (COBRAProtein860 [BMD_1425] and COBRAProtein861 [BMD_1426] and COBRAProtein862 [BMD_1427]) or (COBRAProtein863 [BMD_2369] and COBRAProtein864 [BMD_2370] and COBRAProtein865 [BMD_2371]) or (COBRAProtein866 [BMD_2738] and COBRAProtein867 [BMD_2739] and COBRAProtein868 [BMD_2740]) or (COBRAProtein869 [BMD_2829] and COBRAProtein870 [BMD_2830] and COBRAProtein871 [BMD_2831]) or COBRAProtein859 [BMD_0606] | -
Rt_bm01044: Raffinose- ABC transport | H2O [cytoplasm] + ATP [cytoplasm] + Raffinose [extracellular] -> H+ [cytoplasm] + ADP [cytoplasm] + Orthophosphate [cytoplasm] + Raffinose [cytoplasm] | several | - | (COBRAProtein860 [BMD_1425] and COBRAProtein861 [BMD_1426] and COBRAProtein862 [BMD_1427]) or (COBRAProtein863 [BMD_2369] and COBRAProtein864 [BMD_2370] and COBRAProtein865 [BMD_2371]) or (COBRAProtein866 [BMD_2738] and COBRAProtein867 [BMD_2739] and COBRAProtein868 [BMD_2740]) or (COBRAProtein869 [BMD_2829] and COBRAProtein870 [BMD_2830] and COBRAProtein871 [BMD_2831]) or COBRAProtein859 [BMD_0606] | -
Rt_bm01107: thiamine transporter ThiT | Thiamine_e [extracellular] -> Thiamine [cytoplasm] | several | - | COBRAProtein996 [BMD_2523] | -
bm01111: catalase | 2 H2O2 -> 2 H2O + O2 | cytoplasm | 1.11.1.6 | COBRAProtein998 [BMD_5226] or COBRAProtein997 [BMD_3040] | -
bm01112: diphosphopyridine nucleotide oxidase | NADH + H+ + H2O2 -> NAD+ + 2 H2O | cytoplasm | 1.11.1.1 | - | -
bm01114: ATP maintenance | H2O + ATP -> H+ + ADP + Orthophosphate | cytoplasm | - | - | -
bm01154: arylformamidase | H2O + 5-Hydroxy-N-formyl-L-kynurenine -> Formate + 5-Hydroxykynurenine | cytoplasm | 3.5.1.9 | COBRAProtein1030 [BMD_3569] | -
bm01156: 4-carboxymuconolactone decarboxylase | 2-Carboxy-2,5-dihydro-5-oxofuran-2-acetate <-> CO2 + 5-oxo-4,5-dihydro-2-furylacetate | cytoplasm | 4.1.1.44 | COBRAProtein1032 [BMD_3584] or COBRAProtein1033 [BMD_3639] or COBRAProtein1034 [BMD_5007] | -
bm01169: D-malate dehydrogenase (decarboxylating) | NAD+ + (R)-Malate -> Pyruvate + NADH + H+ + CO2 | cytoplasm | 1.1.1.83 | COBRAProtein210 [BMD_1915] | -
bm01170: catechol 2,3-dioxygenase | O2 + Catechol -> 2-Hydroxymuconatesemialdehyde | cytoplasm | 1.13.11.2 | COBRAProtein1045 [BMD_3962] | -
bm00019: 2-hydroxymuconate semialdehyde:NAD+ 6-oxidoreductase | NAD+ + H2O + 2-Hydroxymuconatesemialdehyde -> NADH + H+ + 2-Hydroxymuconate | cytoplasm | 1.2.1.85 | COBRAProtein25 [BMD_3575] | -
bm01159: 2-hydroxymuconate tautomerase | 2-Hydroxymuconate -> gamma-Oxalocrotonate | cytoplasm | 5.3.2.6 | COBRAProtein1037 [BMD_3570] | -
bm01171: catechol 2,3-dioxygenase | O2 + 4-Methylcatechol -> 2-Hydroxy-5-methyl-cis,cis-muconicsemialdehyde | cytoplasm | 1.13.11.2 | COBRAProtein1045 [BMD_3962] | -
bm00018: 2-hydroxy-5-methyl-cis,cis-muconic semialdehyde:NAD+ 6-oxidoreductase | NAD+ + H2O + 2-Hydroxy-5-methyl-cis,cis-muconicsemialdehyde -> NADH + H+ + 2-Hydroxy-5-methyl-cis,cis-muconate | cytoplasm | 1.2.1.85 | COBRAProtein25 [BMD_3575] | -
bm01160: 2-hydroxymuconate tautomerase | 2-Hydroxy-5-methyl-cis,cis-muconate -> 2-Oxo-5-methyl-cis-muconate | cytoplasm | 5.3.2.6 | COBRAProtein1037 [BMD_3570] | -
bm01157: 2-oxo-3-hexenedioate decarboxylase | 2-Oxo-5-methyl-cis-muconate -> CO2 + 2-Hydroxy-cis-hex-2,4-dienoate | cytoplasm | 4.1.1.77 | COBRAProtein1035 [BMD_3571] | -
bm01172: catechol 2,3-dioxygenase | O2 + 3-Vinylcatechol -> 2-Hydroxy-6-oxoocta-2,4,7-trienoate | cytoplasm | 1.13.11.2 | COBRAProtein1045 [BMD_3962] | -
bm01173: catechol 2,3-dioxygenase | O2 + 4-Chlorocatechol -> 5-Chloro-2-hydroxymuconicsemialdehyde | cytoplasm | 1.13.11.2 | COBRAProtein1045 [BMD_3962] | -
bm01185: glutarate-semialdehyde dehydrogenase | NAD+ + H2O + 5-Oxopentanoate <-> NADH + H+ + Glutarate | cytoplasm | 1.2.1.20 | COBRAProtein17 [BMD_1435] or COBRAProtein18 [BMD_4061] | -
bm01188: oxoglutarate dehydrogenase (succinyl-transferring) | NAD+ + CoA + 2-Oxoadipate -> NADH + H+ + CO2 + Glutaryl-CoA | cytoplasm | 1.2.4.2 | COBRAProtein272 [BMD_2926] | -
bm01223: undecaprenol kinase | ATP + di-trans,poly-cis-Undecaprenol -> ADP + di-trans,poly-cis-Undecaprenylphosphate | cytoplasm | 2.7.1.66 | COBRAProtein1066 [BMD_4536] | -
bm01228: lysophospholipase | H2O + 1-Acyl-sn-glycero-3-phosphocholine -> sn-glycero-3-Phosphocholine + Fattyacid | cytoplasm | 3.1.1.5 | COBRAProtein422 [BMD_4843] | -
bm00626: glycerophosphoryl diester phosphodiesterase (glpQ) | H2O + sn-glycero-3-Phosphocholine -> H+ + sn-Glycerol3-phosphate + Choline | cytoplasm | 3.1.4.46 | COBRAProtein510 [BMD_4432] or COBRAProtein509 [BMD_3995] or COBRAProtein508 [BMD_2657] or COBRAProtein507 [BMD_0466] | -
bm00445: glycerol-3-phosphate dehydrogenase | FAD + sn-Glycerol3-phosphate -> FADH2 + Dihydroxyacetonephosphate | cytoplasm | 1.1.5.3 | COBRAProtein423 [BMD_0535] | -
bm01229: lysophospholipase | H2O + 2-Acyl-sn-glycero-3-phosphocholine -> sn-glycero-3-Phosphocholine + Fattyacid | cytoplasm | 3.1.1.5 | COBRAProtein422 [BMD_4843] | -
bm01230: lysophospholipase | H2O + 2-Acyl-sn-glycero-3-phosphoethanolamine -> sn-Glycero-3-phosphoethanolamine + Fattyacid | cytoplasm | 3.1.1.5 | COBRAProtein422 [BMD_4843] | -
bm00627: glycerophosphoryl diester phosphodiesterase (glpQ) | H2O + sn-Glycero-3-phosphoethanolamine -> H+ + sn-Glycerol3-phosphate + Ethanolamine | cytoplasm | 3.1.4.46 | COBRAProtein510 [BMD_4432] or COBRAProtein509 [BMD_3995] or COBRAProtein508 [BMD_2657] or COBRAProtein507 [BMD_0466] | -
bm01231: lysophospholipase | H2O + 1-Acyl-sn-glycero-3-phosphoethanolamine -> sn-Glycero-3-phosphoethanolamine + Fattyacid | cytoplasm | 3.1.1.5 | COBRAProtein422 [BMD_4843] | -
bm01233: nicotinamide-nucleotide amidase | H2O + NicotinamideD-ribonucleotide -> Ammonia + NicotinateD-ribonucleotide | cytoplasm | 3.5.1.42 | COBRAProtein1070 [BMD_4107] | -
bm01234: phosphoribosyl 1,2-cyclic phosphate phosphodiesterase | H2O + Benzamide <-> Ammonia + benzoate | cytoplasm | 3.1.4.55 | COBRAProtein1071 [BMD_1044] | -
bm01246: 2-(1,2-epoxy-1,2-dihydrophenyl)acetyl-CoA isomerase | 2-(1,2-Epoxy-1,2-dihydrophenyl)acetyl-CoA <-> 2-Oxepin-2(3H)-ylideneacetyl-CoA | cytoplasm | 5.3.3.18 | COBRAProtein1079 [BMD_2326] | -
bm01247: thiazole tautomerase | 2-[(2R,5Z)-2-Carboxy-4-methylthiazol-5(2H)-ylidene]ethylphosphate <-> 2-(2-Carboxy-4-methylthiazol-5-yl)ethylphosphate | cytoplasm | 5.3.99.10 | COBRAProtein1080 [BMD_0551] | -
bm01249: lipoate---protein ligase | ATP + (R)-Lipoate + Apoprotein -> AMP + Diphosphate + ProteinN6-(lipoyl)lysine | cytoplasm | 6.3.1.20 | COBRAProtein1082 [BMD_0611] or COBRAProtein1083 [BMD_4467] | -
bm01521: (3R)-3-Hydroxybutanoyl-[acyl-carrier-protein] hydro-lyase|3-hydroxyacyl-[acyl-carrier-protein] dehydratase (n-C6:0)|3hydroxyacyl-acp dehydratase (c6:0) | (3R)-3-Hydroxybutanoyl-[acyl-carrierprotein] <-> H2O + But-2-enoyl-[acyl-carrierprotein] | cytoplasm | 4.2.1.59 | COBRAProtein576 [BMD_5123] | -
bm01515: aldehyde reductase | NADH + H+ + But-2-enoyl-[acyl-carrierprotein] -> NAD+ + Butyryl-[acp] | cytoplasm | 1.3.1.9 | COBRAProtein577 [BMD_3353] | -
bm01544: Hexadecanoyl-[acyl-carrier protein:malonyl-CoA|C-acyltransferase(decarboxylating, oxoacyl- and enoyl-reducing and|thioester-hydrolysing) | H+ + NADPH + But-2-enoyl-[acyl-carrierprotein] -> NADP+ + Butyryl-[acp] | cytoplasm | 1.3.1.10 | COBRAProtein577 [BMD_3353] | -
bm01522: (3R)-3-Hydroxybutanoyl-[acyl-carrier-protein] hydro-lyase|3-hydroxyacyl-[acyl-carrier-protein] dehydratase (n-C10:0)|(3R)-3-Hydroxydecanoyl-[acyl-carrier protein] hydro-lyase|3hydroxyacyl-acp dehydratase (c10:0) | (R)-3-Hydroxyhexanoyl-[acp] <-> H2O + trans-Hex-2-enoyl-[acp] | cytoplasm | 4.2.1.59 | COBRAProtein576 [BMD_5123] | -
bm01518: Decanoyl-[acyl-carrier protein]:malonyl-CoA|C-acyltransferase(decarboxylating, oxoacyl- and enoyl-reducing)|enoyl-[acyl-carrier-protein] reductase (NADH) (n-C10:0)|2enoyl-acp reductase (c10:0) | NADH + H+ + trans-Hex-2-enoyl-[acp] -> NAD+ + Hexanoyl-[acp] | cytoplasm | 1.3.1.9 | COBRAProtein577 [BMD_3353] | -
bm01548: UDP-N-acetyl-D-glucosamine 2-epimerase|UDP-N-acetyl-D-glucosamine 2-epimerase (Hydrolysis) | H+ + NADPH + trans-Hex-2-enoyl-[acp] -> NADP+ + Hexanoyl-[acp] | cytoplasm | 1.3.1.10 | COBRAProtein577 [BMD_3353] | -
bm01523: (3R)-3-Hydroxypalmitoyl-[acyl-carrier-protein] hydro-lyase|3-hydroxyacyl-[acyl-carrier-protein] dehydratase (n-C16:0)|3hydroxyacyl-acp dehydratase (c16:0) | (R)-3-Hydroxydodecanoyl-[acp] <-> H2O + trans-Dodec-2-enoyl-[acp] | cytoplasm | 4.2.1.59 | COBRAProtein576 [BMD_5123] | -
bm01546: Decanoyl-[acyl-carrier protein]:malonyl-CoA|C-acyltransferase(decarboxylating, oxoacyl- and enoyl-reducing and|thioester-hydrolysing)|enoyl-[acyl-carrier-protein] reductase (NADPH) (n-C10:0) | H+ + NADPH + trans-Dodec-2-enoyl-[acp] -> NADP+ + Dodecanoyl-[acyl-carrierprotein] | cytoplasm | 1.3.1.10 | COBRAProtein577 [BMD_3353] | -
bm01559: Dodecanoyl-[acyl-carrier protein]:malonyl-CoA|C-acyltransferase(decarboxylating, oxoacyl- and enoyl-reducing)|enoyl-[acyl-carrier-protein] reductase (NADH) (n-C12:0)|2enoyl-acp reductase (c12:0) | NADH + H+ + trans-Dodec-2-enoyl-[acp] -> NAD+ + Dodecanoyl-[acyl-carrierprotein] | cytoplasm | 1.3.1.9 | COBRAProtein577 [BMD_3353] | -
bm01524: (3R)-3-Hydroxybutanoyl-[acyl-carrier-protein] hydro-lyase|3-hydroxyacyl-[acyl-carrier-protein] dehydratase (n-C12:0)|3hydroxyacyl-acp dehydratase (c12:0) | (3R)-3-Hydroxypalmitoyl-[acyl-carrierprotein] <-> H2O + trans-Hexadec-2-enoyl-[acp] | cytoplasm | 4.2.1.59 | COBRAProtein576 [BMD_5123] | -
bm01520: (3R)-3-Hydroxybutanoyl-[acyl-carrier-protein] hydro-lyase|3hydroxyacyl-acp dehydratase (c4:0) | NADH + H+ + trans-Hexadec-2-enoyl-[acp] -> NAD+ + Hexadecanoyl-[acp] | cytoplasm | 1.3.1.9 | COBRAProtein577 [BMD_3353] | -
bm01545: Dodecanoyl-[acyl-carrier protein]: malonyl-CoA|C-acyltransferase(decarboxylating, oxoacyl- and enoyl-reducing and|thioester-hydrolysing)|enoyl-[acyl-carrier-protein] reductase (NADPH) (n-C12:0) | H+ + NADPH + trans-Hexadec-2-enoyl-[acp] -> NADP+ + Hexadecanoyl-[acp] | cytoplasm | 1.3.1.10 | COBRAProtein577 [BMD_3353] | -
bm01525: (3R)-3-Hydroxybutanoyl-[acyl-carrier-protein] hydro-lyase|(3R)-3-Hydroxyoctanoyl-[acyl-carrier-protein] hydro-lyase|3-hydroxyacyl-[acyl-carrier-protein] dehydratase (n-C8:0)|3hydroxyacyl-acp dehydratase (c8:0) | (3R)-3-Hydroxydecanoyl-[acyl-carrierprotein] <-> H2O + trans-Dec-2-enoyl-[acp] | cytoplasm | 4.2.1.59 | COBRAProtein576 [BMD_5123] | -
bm01519: Hexadecanoyl-[acyl-carrier protein]:malonyl-CoA|C-acyltransferase(decarboxylating, oxoacyl- and enoyl-reducing)|2enoyl-acp reductase (c16:0) | NADH + H+ + trans-Dec-2-enoyl-[acp] -> NAD+ + Decanoyl-[acp] | cytoplasm | 1.3.1.9 | COBRAProtein577 [BMD_3353] | -
bm01547: Hexanoyl-[acyl-carrier protein]:oxoacyl- and enoyl-reducing and|thioester-hydrolysing)|enoyl-[acyl-carrier-protein] reductase (NADPH) (n-C6:0) | H+ + NADPH + trans-Dec-2-enoyl-[acp] -> NADP+ + Decanoyl-[acp] | cytoplasm | 1.3.1.10 | COBRAProtein577 [BMD_3353] | -
bm01526: (3R)-3-Hydroxypalmitoyl-[acyl-carrier-protein] hydro-lyase|3-hydroxyacyl-[acyl-carrier-protein] dehydratase (n-C14:0) | (3R)-3-Hydroxyoctanoyl-[acyl-carrierprotein] <-> H2O + trans-Oct-2-enoyl-[acp] | cytoplasm | 4.2.1.59 | COBRAProtein576 [BMD_5123] | -
bm01543: Butyryl-[acyl-carrier protein]:malonyl-CoA|C-acyltransferase(decarboxylating, oxoacyl- and enoyl-reducing and|thioester-hydrolysing)|enoyl-[acyl-carrier-protein] reductase (NADPH) (n-C4:0) | H+ + NADPH + trans-Oct-2-enoyl-[acp] -> NADP+ + octanoyl-[acyl-carrierprotein] | cytoplasm | 1.3.1.10 | COBRAProtein577 [BMD_3353] | -
bm01527: (3R)-3-Hydroxypalmitoyl-[acyl-carrier-protein]:NADP+ oxidoreductase|3-oxoacyl-[acyl-carrier-protein] reductase (n-C16:0)|3oxoacyl-acp reductase (c16:0) | (3R)-3-Hydroxytetradecanoyl-[acyl-carrierprotein] <-> H2O + trans-Tetradec-2-enoyl-[acp] | cytoplasm | 4.2.1.59 | COBRAProtein576 [BMD_5123] | -
bm01516: aldehyde reductase | NADH + H+ + trans-Tetradec-2-enoyl-[acp] -> NAD+ + Tetradecanoyl-[acp] | cytoplasm | 1.3.1.9 | COBRAProtein577 [BMD_3353] | -
bm01542: Octanoyl-[acyl-carrier protein]:malonyl-CoA|C-acyltransferase(decarboxylating, oxoacyl- and enoyl-reducing and|thioester-hydrolysing)|enoyl-[acyl-carrier-protein] reductase (NADPH) (n-C8:0) | H+ + NADPH + trans-Tetradec-2-enoyl-[acp] -> NADP+ + Tetradecanoyl-[acp] | cytoplasm | 1.3.1.10 | COBRAProtein577 [BMD_3353] | -
bm01553: dTDPglucose 4,6-hydro-lyase|dTDPglucose 4,6-dehydratase|dTDP-glucose 4,6-dehydratase|dtdp-glucose 4,6-dehydratase | dTDP-glucose -> L-Alanine + H2O | cytoplasm | 4.2.1.46 | COBRAProtein19 [BMD_2413] | -
bm01618: glycolaldehyde:NAD+ oxidoreductase|Glycolaldehyde dehydrogenase|glycolaldehyde:NAD+ oxidoreductase|GCALDDr|Glycolaldehydedehydrogenase|glycolaldehyde dehydrogenase | H+ + ATP + CoA + Hexadecanoicacid -> AMP + Diphosphate + palmitoyl-CoA(n-C16:0CoA) | cytoplasm | 6.2.1.3 | COBRAProtein1104 [BMD_0612] or COBRAProtein1106 [BMD_4716] or COBRAProtein1108 [BMD_4910] or COBRAProtein1105 [BMD_2317] or COBRAProtein1107 [BMD_4720] | -
bm01623: FACOAL150(anteiso)|fatty-acid--CoA ligase (anteiso-C15:0) | H+ + ATP + CoA + fa1 -> AMP + Diphosphate + fa1coa | cytoplasm | 6.2.1.3 | COBRAProtein1104 [BMD_0612] or COBRAProtein1105 [BMD_2317] or COBRAProtein1107 [BMD_4720] | -
bm01624: FACOAL150(ISO)|fatty-acid--CoA ligase (Iso-C15:0) | H+ + ATP + CoA + fa4 -> AMP + Diphosphate + fa4coa | cytoplasm | 6.2.1.3 | COBRAProtein1104 [BMD_0612] or COBRAProtein1105 [BMD_2317] or COBRAProtein1107 [BMD_4720] | -
bm01625: FACOAL160(ISO)|fatty-acid--CoA ligase (Iso-C16:0) | H+ + ATP + CoA + fa3 -> AMP + Diphosphate + fa3coa | cytoplasm | 6.2.1.3 | COBRAProtein1104 [BMD_0612] or COBRAProtein1105 [BMD_2317] or COBRAProtein1107 [BMD_4720] | -
bm01626: FACOAL170(anteiso)|fatty-acid--CoA ligase (anteiso-C17:0) | H+ + ATP + CoA + fa6 -> AMP + Diphosphate + fa6coa | cytoplasm | 6.2.1.3 | COBRAProtein1104 [BMD_0612] or COBRAProtein1105 [BMD_2317] or COBRAProtein1107 [BMD_4720] | -
bm01627: FACOAL170(ISO)|fatty-acid--CoA ligase (Iso-C17:0) | H+ + ATP + CoA + fa12 -> AMP + Diphosphate + fa12coa | cytoplasm | 6.2.1.3 | COBRAProtein1104 [BMD_0612] or COBRAProtein1105 [BMD_2317] or COBRAProtein1107 [BMD_4720] | -
bm01628: GGTT|geranylgeranyltranstransferase | H+ + ATP + CoA + fa11 -> AMP + Diphosphate + fa11coa | cytoplasm | 6.2.1.3 | COBRAProtein1104 [BMD_0612] or COBRAProtein1105 [BMD_2317] or COBRAProtein1107 [BMD_4720] | -
bm01647: (S)-2-methylbutanoyl-CoA:oxygen 2,3-oxidoreductase|acyl-CoA dehydrogenase (2-methylbutnoyl-CoA) | O2 + 2 2-Methylbutanoyl-CoA -> 2 H2O + 2 FAD | cytoplasm | - | - | -
bm01676: galactose mutarotase | BGAL -> D-Galactose | cytoplasm | 5.1.3.3 | COBRAProtein1077 [BMD_1850] | -
Rt_bm01694: TrSTAR | H+ [cytoplasm] + Starch(n) [cytoplasm] -> H+_e [extracellular] + Starch_e [extracellular] | several | - | (COBRAProtein860 [BMD_1425] and COBRAProtein861 [BMD_1426] and COBRAProtein862 [BMD_1427]) or (COBRAProtein863 [BMD_2369] and COBRAProtein864 [BMD_2370] and COBRAProtein865 [BMD_2371]) or (COBRAProtein866 [BMD_2738] and COBRAProtein867 [BMD_2739] and COBRAProtein868 [BMD_2740]) or (COBRAProtein869 [BMD_2829] and COBRAProtein870 [BMD_2830] and COBRAProtein871 [BMD_2831]) or COBRAProtein859 [BMD_0606] | -
bm00323: xylose isomerase | D-xylulose <-> D-Xylose | cytoplasm | 5.3.1.5 | COBRAProtein318 [BMD_1858] | -
bm00437: aldehyde reductase (Xylitol) | H+ + NADPH + D-Xylose <-> NADP+ + Xylitol | cytoplasm | 1.1.1.21 | - | -
bm00335: Sorbitol dehydrogenase | NAD+ + Xylitol <-> NADH + H+ + D-xylulose | cytoplasm | 1.1.1.14 | COBRAProtein325 [BMD_3588] | -
Boundary reactions, extracellular, both ways: D-Glucose_e; Calcium_e; H2O_e; O2_e; Ammonia; Potassium_e; Magnesium_e; Fe2+_e; H+_e; Orthophosphate_e; Shikimate3-phosphate_e.
Boundary reactions, extracellular, leaves the system: CO2_e; Riboflavin_e; (R)-3-Hydroxybutanoate_e; Urea.